Alanine and aspartate metabolism in Roseburia intestinalis
Subsystem of Roseburia intestinalis L1-82 (danielriosgarza/hungerGamesModel), a genome-scale metabolic model of Roseburia intestinalis. It holds 10 reactions and 15 genes.

1. Alanine glyoxylate aminotransferase (irreversible), EC 2.6.1.44
   L-alanine + glyoxylate -> Glycine + pyruvate  (cytoplasm)
   Genes: 536231.75.peg.1311

2. Alanine Racemase, EC 5.1.1.1
   L-alanine <-> D-alanine  (cytoplasm)
   Genes: 536231.75.peg.2089

3. D-alanine--D-alanine ligase (EC 6.3.2.4)
   2 D-alanine + ATP -> ADP + D-Alanyl-D-alanine + H+ + phosphate  (cytoplasm)
   Genes: 536231.75.peg.3518

4. Argininosuccinate Lyase, EC 4.3.2.1
   N(omega)-(L-Arginino)succinate <-> L-argininium(1+) + Fumarate  (cytoplasm)
   Genes: 536231.75.peg.1365 or 536231.75.peg.1887

5. argininosuccinate synthase, reversible
   L-aspartate(1-) + ATP + L-citrulline <-> AMP + N(omega)-(L-Arginino)succinate + H+ + Diphosphate  (cytoplasm)
   Genes: 536231.75.peg.2964

6. Asparagine Synthase (Glutamine-Hydrolysing), EC 6.3.5.4
   L-aspartate(1-) + ATP + L-glutamine + H2O -> AMP + L-asparagine + L-glutamate(1-) + H+ + Diphosphate  (cytoplasm)
   Genes: 536231.75.peg.2947 or 536231.75.peg.3394

7. L-Asparagine Amidohydrolase / Cyanoamino Acid Metabolism / Nitrogen Metabolism Ec:3.5.1.1 Ec:3.5.1.38
   L-asparagine + H2O -> L-aspartate(1-) + Ammonium  (cytoplasm)
   Genes: 536231.75.peg.1677

8. asparagine synthetase, EC 6.3.1.1, 6.3.5.4
   L-aspartate(1-) + ATP + Ammonium -> AMP + L-asparagine + H+ + Diphosphate  (cytoplasm)
   Genes: 536231.75.peg.3026

9. L-aspartase, EC 4.3.1.1
   L-aspartate(1-) -> Fumarate + Ammonium  (cytoplasm)
   Genes: 536231.75.peg.750

10. Aspartate Transaminase, EC 2.6.1.1
   2-Oxoglutarate + L-aspartate(1-) <-> L-glutamate(1-) + Oxaloacetate  (cytoplasm)
   Genes: 536231.75.peg.1263 or 536231.75.peg.3356 or 536231.75.peg.4129 or 536231.75.peg.3561